One subsystem of Gut microbiome atlas model msp_0214, a genome-scale metabolic model of Alistipes sp. CAG:268 (metagenomic species pangenome msp_0214): 10 reactions.
The model file names no subsystems; reactions are grouped by the subsystem or pathway that their identifiers have in BiGG, VMH, KEGG or MetaCyc, so a group may be only a fragment of its pathway.

- NADPH + H+ + Progesterone → NADP + 5alpha-Pregnane-3,20-dione in the cytosol. 5alpha-pregnane-3,20-dione:NADP+ 5-oxidoreductase (EC 1.3.1.30), no gene assigned.
- H2O + Dehydroepiandrosterone sulfate → Sulfate + H+ + DHA in the cytosol. 3beta-Hydroxyandrost-5-en-17-one 3-sulfate sulfohydrolase (EC 3.1.6.2), no gene assigned.
- Sulfate + Cholesterol ⇌ H2O + Cholesterol sulfate in the cytosol. Cholesterol-sulfate sulfohydrolase (EC 3.1.6.2), no gene assigned.
- Sulfate + Pregnenolone ⇌ H2O + Pregnenolone sulfate in the cytosol. Pregnenolone-sulfate sulfohydrolase (EC 3.1.6.2), no gene assigned.
- H2O + Estrone 3-sulfate → Sulfate + H+ + Estrone in the cytosol. Estrone 3-sulfate sulfohydrolase (EC 3.1.6.1), no gene assigned.
- NADH + H+ + Urocortisone → NAD + Cortolone in the cytosol. Cortolone:NAD+ oxidoreductase (EC 1.1.1.53), no gene assigned.
- NADH + H+ + Urocortisol → NAD + Cortol in the cytosol. Cortol:NAD+ oxidoreductase (EC 1.1.1.53), no gene assigned.
- NADH + H+ + 5beta-Pregnane-3alpha,21-diol-11,20-dione → NAD + 3alpha,20alpha,21-Trihydroxy-5beta-pregnane-11-one in the cytosol. 3alpha,20alpha,21-Trihydroxy-5beta-pregnane-11-one:NAD+ (EC 1.1.1.53), no gene assigned.
- NADH + H+ + 3alpha-Hydroxy-5beta-pregnane-20-one → NAD + Diol in the cytosol. Pregnanediol:NAD+ oxidoreductase (EC 1.1.1.53), no gene assigned.
- NADPH + H+ + DOC ⇌ NADP + Allopregnane-21-ol-3,20-dione in the cytosol. 5alpha-Dihydrodeoxycorticosterone:NADP+ 5-oxidoreductase (EC 1.3.1.30), no gene assigned.

Subsystem: Steroid hormone biosynthesis